# Biosynthesis of cofactors - Candidatus Niyogiibacteriota bacterium NC_groundwater_707_Ag_S-0.2um_45_26
KEGG pathway nbn01240
Organism: Candidatus Niyogiibacteriota bacterium NC_groundwater_707_Ag_S-0.2um_45_26 (Prokaryotes > Bacteria > Bacteria incertae sedis > Bacteria candidate phyla)
Derived from the reference map by orthology, which does not show that the pathway is active here.
Only part of this genome's gene assignments is listed here.
Class: Pathway map

Reactions:
* 3-Ketoglutaryl-[acp] methyl ester => 3-Hydroxyglutaryl-[acp] methyl ester. 3-Ketoglutaryl-[acp] methyl ester + NADPH + H+ <=> 3-Hydroxyglutaryl-[acp] methyl ester + NADP+ (R10116, EC 1.1.1.100). Catalysed by 3-oxoacyl-[acyl-carrier protein] reductase: HYY55_01600.
* 3-Ketopimeloyl-[acp] methyl ester => 3-Hydroxypimeloyl-[acp] methyl ester. 3-Ketopimeloyl-[acp] methyl ester + NADPH + H+ <=> 3-Hydroxypimeloyl-[acp] methyl ester + NADP+ (R10120, EC 1.1.1.100). Catalysed by 3-oxoacyl-[acyl-carrier protein] reductase: HYY55_01600.
* Dihydrofolate <=> Tetrahydrofolate. Tetrahydrofolate + NAD+ <=> Dihydrofolate + NADH + H+ (R00936, EC 1.5.1.3). Catalysed by dihydrofolate reductase: folA (HYY55_04400).
* Dihydrofolate <=> Tetrahydrofolate. Tetrahydrofolate + NADP+ <=> Dihydrofolate + NADPH + H+ (R00939, EC 1.5.1.3). Catalysed by dihydrofolate reductase: folA.
* Carbamoyl phosphate => N-Carbamoyl-L-aspartate. Carbamoyl phosphate + L-Aspartate <=> Orthophosphate + N-Carbamoyl-L-aspartate (R01397, EC 2.1.3.2). Catalysed by aspartate carbamoyltransferase catalytic subunit: pyrB (HYY55_01875).
* UMP <=> UDP. ATP + UMP <=> ADP + UDP (R00158, EC 2.7.4.22). Catalysed by uridylate kinase: pyrH (HYY55_04340).
* Dihydrofolate <=> Folate. Dihydrofolate + NAD+ <=> Folate + NADH + H+ (R02235, EC 1.5.1.3). Catalysed by dihydrofolate reductase: folA.
* Folate => Tetrahydrofolate. Tetrahydrofolate + 2 NAD+ <=> Folate + 2 NADH + 2 H+ (R00937, EC 1.5.1.3). Catalysed by dihydrofolate reductase: folA.
* Folate => Tetrahydrofolate. Tetrahydrofolate + 2 NADP+ <=> Folate + 2 NADPH + 2 H+ (R00940, EC 1.5.1.3). Catalysed by dihydrofolate reductase: folA.
* Dihydrofolate <=> Folate. Dihydrofolate + NADP+ <=> Folate + NADPH + H+ (R02236, EC 1.5.1.3). Catalysed by dihydrofolate reductase: folA.
* Nicotinate => Nicotinate D-ribonucleotide. Nicotinate D-ribonucleotide + Diphosphate + ADP + Orthophosphate <=> Nicotinate + 5-Phospho-alpha-D-ribose 1-diphosphate + ATP + H2O + H+ (R01724, EC 6.3.4.21). Catalysed by nicotinate phosphoribosyltransferase: pncB (HYY55_02040).
* 7,8-Dihydrobiopterin => Tetrahydrobiopterin. Tetrahydrobiopterin + NADP+ <=> 7,8-Dihydrobiopterin + NADPH + H+ (R11765, EC 1.5.1.3). Catalysed by dihydrofolate reductase: folA.
